Microbial metabolism in diverse environments - Burkholderia cenocepacia HI2424 (part 1 of 3)
KEGG pathway bch01120
Organism: Burkholderia cenocepacia HI2424 (Prokaryotes > Bacteria > Betaproteobacteria > Burkholderia)
The steps and any description are KEGG's general ones. This genome's genes are matched to them by orthology.
Class: Pathway map

Pentose phosphate pathway (Pentose phosphate cycle) (module M00004, complete in this genome):
1. beta-D-Glucose 6-phosphate <=> D-Glucono-1,5-lactone 6-phosphate. beta-D-Glucose 6-phosphate + NADP+ <=> D-Glucono-1,5-lactone 6-phosphate + NADPH + H+ (R02736, EC 1.1.1.363, 1.1.1.49). Catalysed by glucose-6-phosphate 1-dehydrogenase: Bcen2424_0967, Bcen2424_5407. Alternatively: beta-D-Glucose 6-phosphate + NAD+ <=> D-Glucono-1,5-lactone 6-phosphate + NADH + H+ (R10907, EC 1.1.1.363). Catalysed by glucose-6-phosphate 1-dehydrogenase: Bcen2424_0967, Bcen2424_5407.
2. D-Glucono-1,5-lactone 6-phosphate <=> 6-Phospho-D-gluconate. D-Glucono-1,5-lactone 6-phosphate + H2O <=> 6-Phospho-D-gluconate (R02035, EC 3.1.1.31). Catalysed by 6-phosphogluconolactonase: Bcen2424_0966; 6-phosphogluconolactonase: Bcen2424_2182, Bcen2424_2322, Bcen2424_6025.
3. 6-Phospho-D-gluconate <=> D-Ribulose 5-phosphate. 6-Phospho-D-gluconate + NADP+ <=> D-Ribulose 5-phosphate + CO2 + NADPH + H+ (R01528, EC 1.1.1.44). Catalysed by 6-phosphogluconate dehydrogenase: Bcen2424_3907. Alternatively: 6-Phospho-D-gluconate + NAD+ <=> D-Ribulose 5-phosphate + CO2 + NADH + H+ (R10221, EC 1.1.1.343). Catalysed by 6-phosphogluconate dehydrogenase: Bcen2424_3907.
4. D-Ribulose 5-phosphate <=> D-Xylulose 5-phosphate (R01529, EC 5.1.3.1). Catalysed by ribulose-phosphate 3-epimerase: Bcen2424_0536.
5. From the product of step 3: D-Ribulose 5-phosphate <=> D-Ribose 5-phosphate. D-Ribose 5-phosphate <=> D-Ribulose 5-phosphate (R01056, EC 5.3.1.6). Catalysed by ribose 5-phosphate isomerase A: Bcen2424_1549.
6. D-Ribose 5-phosphate + D-Xylulose 5-phosphate <=> Sedoheptulose 7-phosphate + D-Glyceraldehyde 3-phosphate. Sedoheptulose 7-phosphate + D-Glyceraldehyde 3-phosphate <=> D-Ribose 5-phosphate + D-Xylulose 5-phosphate (R01641, EC 2.2.1.1). Catalysed by transketolase: Bcen2424_0638, Bcen2424_5573, Bcen2424_6620, Bcen2424_6658.
7. Sedoheptulose 7-phosphate + D-Glyceraldehyde 3-phosphate <=> D-Erythrose 4-phosphate + D-Fructose 6-phosphate (R08575, EC 2.2.1.2). Catalysed by transaldolase: Bcen2424_2335.
8. D-Erythrose 4-phosphate + D-Xylulose 5-phosphate <=> D-Fructose 6-phosphate + D-Glyceraldehyde 3-phosphate. D-Fructose 6-phosphate + D-Glyceraldehyde 3-phosphate <=> D-Erythrose 4-phosphate + D-Xylulose 5-phosphate (R01067, EC 2.2.1.1). Catalysed by transketolase: Bcen2424_0638, Bcen2424_5573, Bcen2424_6620, Bcen2424_6658.
9. D-Fructose 6-phosphate <=> alpha-D-Glucose 6-phosphate. alpha-D-Glucose 6-phosphate <=> D-Fructose 6-phosphate (R13199, EC 5.3.1.9). Catalysed by glucose-6-phosphate isomerase: Bcen2424_1917.
10. alpha-D-Glucose 6-phosphate <=> beta-D-Glucose 6-phosphate (R02739, EC 5.3.1.9). Catalysed by glucose-6-phosphate isomerase: Bcen2424_1917.

Benzoate degradation, benzoate => catechol / methylbenzoate => methylcatechol (module M00551, complete in this genome):
1. Benzoate <=> (1R,6S)-1,6-Dihydroxycyclohexa-2,4-diene-1-carboxylate. Benzoate + NADH + H+ + Oxygen <=> (1R,6S)-1,6-Dihydroxycyclohexa-2,4-diene-1-carboxylate + NAD+ (R05621, EC 1.14.12.10). Catalysed by benzoate/toluate 1,2-dioxygenase subunit alpha: Bcen2424_6524; benzoate/toluate 1,2-dioxygenase subunit beta: Bcen2424_6525; benzoate/toluate 1,2-dioxygenase reductase component: Bcen2424_6526.
2. (1R,6S)-1,6-Dihydroxycyclohexa-2,4-diene-1-carboxylate <=> Catechol. (1R,6S)-1,6-Dihydroxycyclohexa-2,4-diene-1-carboxylate + NAD+ <=> Catechol + NADH + CO2 + H+ (R00813, EC 1.3.1.25). Catalysed by dihydroxycyclohexadiene carboxylate dehydrogenase: Bcen2424_6527.
3. New starting compound: Toluate <=> cis-1,2-Dihydroxy-4-methylcyclohexa-3,5-diene-1-carboxylate. Toluate + Oxygen + NADH + H+ <=> cis-1,2-Dihydroxy-4-methylcyclohexa-3,5-diene-1-carboxylate + NAD+ (R05290, EC 1.14.12.-). Catalysed by benzoate/toluate 1,2-dioxygenase subunit alpha: Bcen2424_6524; benzoate/toluate 1,2-dioxygenase subunit beta: Bcen2424_6525; benzoate/toluate 1,2-dioxygenase reductase component: Bcen2424_6526.
4. cis-1,2-Dihydroxy-4-methylcyclohexa-3,5-diene-1-carboxylate <=> 4-Methylcatechol. cis-1,2-Dihydroxy-4-methylcyclohexa-3,5-diene-1-carboxylate + NAD+ <=> 4-Methylcatechol + CO2 + NADH + H+ (R05292, EC 1.3.1.67). Catalysed by dihydroxycyclohexadiene carboxylate dehydrogenase: Bcen2424_6527.
5. New starting compound: o-Toluate <=> 1,2-Dihydroxy-6-methylcyclohexa-3,5-dienecarboxylate. o-Toluate + Oxygen + NADH + H+ <=> 1,2-Dihydroxy-6-methylcyclohexa-3,5-dienecarboxylate + NAD+ (R05428, EC 1.14.12.-). Catalysed by benzoate/toluate 1,2-dioxygenase subunit alpha: Bcen2424_6524; benzoate/toluate 1,2-dioxygenase subunit beta: Bcen2424_6525; benzoate/toluate 1,2-dioxygenase reductase component: Bcen2424_6526.
6. 1,2-Dihydroxy-6-methylcyclohexa-3,5-dienecarboxylate <=> 2,3-Dihydroxytoluene. 1,2-Dihydroxy-6-methylcyclohexa-3,5-dienecarboxylate + NAD+ <=> 2,3-Dihydroxytoluene + NADH + CO2 + H+ (R05314, EC 1.3.1.68). Catalysed by dihydroxycyclohexadiene carboxylate dehydrogenase: Bcen2424_6527.
7. New starting compound: m-Methylbenzoate <=> 1,6-Dihydroxy-5-methylcyclohexa-2,4-dienecarboxylate. m-Methylbenzoate + NADH + Oxygen + H+ <=> 1,6-Dihydroxy-5-methylcyclohexa-2,4-dienecarboxylate + NAD+ (R05665, EC 1.14.12.-). Catalysed by benzoate/toluate 1,2-dioxygenase subunit alpha: Bcen2424_6524; benzoate/toluate 1,2-dioxygenase subunit beta: Bcen2424_6525; benzoate/toluate 1,2-dioxygenase reductase component: Bcen2424_6526.
8. 1,6-Dihydroxy-5-methylcyclohexa-2,4-dienecarboxylate <=> 2,3-Dihydroxytoluene. 1,6-Dihydroxy-5-methylcyclohexa-2,4-dienecarboxylate + NAD+ <=> 2,3-Dihydroxytoluene + CO2 + NADH + H+ (R05309, EC 1.3.1.-). Catalysed by dihydroxycyclohexadiene carboxylate dehydrogenase: Bcen2424_6527.

Methylcitrate cycle (module M00982, complete in this genome):
1. Oxaloacetate + Propanoyl-CoA <=> 2-Methylcitrate. 2-Methylcitrate + CoA <=> Propanoyl-CoA + Oxaloacetate + H2O (R00931, EC 2.3.3.5). Catalysed by 2-methylcitrate synthase: Bcen2424_5516.
2. 2-Methylcitrate <=> 2-Methyl-trans-aconitate. 2-Methylcitrate <=> 2-Methyl-trans-aconitate + H2O (R11263, EC 4.2.1.117). Catalysed by 2-methylcitrate dehydratase (2-methyl-trans-aconitate forming): Bcen2424_5515.
3. 2-Methyl-trans-aconitate <=> (Z)-But-2-ene-1,2,3-tricarboxylate (R11264, EC 5.3.3.-). Catalysed by 2-methylaconitate isomerase: Bcen2424_5514.
- Alternative to steps 2-3: 2-Methylcitrate <=> (Z)-But-2-ene-1,2,3-tricarboxylate. 2-Methylcitrate <=> (Z)-But-2-ene-1,2,3-tricarboxylate + H2O (R04424, EC 4.2.1.79). Catalysed by 2-methylcitrate dehydratase: Bcen2424_3929.
4. (Z)-But-2-ene-1,2,3-tricarboxylate <=> (2S,3R)-3-Hydroxybutane-1,2,3-tricarboxylate. (2S,3R)-3-Hydroxybutane-1,2,3-tricarboxylate <=> (Z)-But-2-ene-1,2,3-tricarboxylate + H2O (R04425, EC 4.2.1.99). Catalysed by aconitate hydratase 2 / 2-methylisocitrate dehydratase: Bcen2424_4695; aconitate hydratase A / 2-methylisocitrate dehydratase: Bcen2424_3928.
5. (2S,3R)-3-Hydroxybutane-1,2,3-tricarboxylate <=> Succinate. (2S,3R)-3-Hydroxybutane-1,2,3-tricarboxylate <=> Pyruvate + Succinate (R00409, EC 4.1.3.30). Catalysed by isocitrate/methylisocitrate lyase: Bcen2424_2048, Bcen2424_4447; methylisocitrate lyase: Bcen2424_5517.
6. Succinate <=> Fumarate. Quinone + Succinate <=> Hydroquinone + Fumarate (R02164, EC 1.3.5.1). Catalysed by succinate dehydrogenase flavoprotein subunit: Bcen2424_3936; succinate dehydrogenase iron-sulfur subunit: Bcen2424_3937, Bcen2424_6506; succinate dehydrogenase cytochrome b subunit: Bcen2424_3934; succinate dehydrogenase membrane anchor subunit: Bcen2424_3935.
7. Fumarate <=> (S)-Malate. (S)-Malate <=> Fumarate + H2O (R01082, EC 4.2.1.2). Catalysed by fumarate hydratase, class I: Bcen2424_2194; fumarate hydratase, class II: Bcen2424_1090.
8. (S)-Malate <=> Oxaloacetate. (S)-Malate + NAD+ <=> Oxaloacetate + NADH + H+ (R00342, EC 1.1.1.37). Catalysed by malate dehydrogenase: Bcen2424_3932. Alternatively: (S)-Malate + Quinone <=> Oxaloacetate + Hydroquinone (R00361, EC 1.1.5.4). Catalysed by malate dehydrogenase (quinone): Bcen2424_3168.

Nicotinate degradation, nicotinate => fumarate (module M00622, complete in this genome):
1. Nicotinate <=> 6-Hydroxynicotinate. Nicotinate + H2O + 2 Ferricytochrome <=> 6-Hydroxynicotinate + 2 Ferrocytochrome + 2 H+ (R09473, EC 1.17.2.1). Catalysed by nicotinate dehydrogenase subunit A: Bcen2424_4043, Bcen2424_6357; nicotinate dehydrogenase subunit B: Bcen2424_4037, Bcen2424_4044, Bcen2424_6356.
2. 6-Hydroxynicotinate <=> 2,5-Dihydroxypyridine. 6-Hydroxynicotinate + NADH + Oxygen + H+ <=> 2,5-Dihydroxypyridine + NAD+ + CO2 + H2O (R08764, EC 1.14.13.114). Catalysed by 6-hydroxynicotinate 3-monooxygenase: Bcen2424_4042.
3. 2,5-Dihydroxypyridine <=> N-Formylmaleamic acid. 2,5-Dihydroxypyridine + Oxygen <=> N-Formylmaleamic acid (R09125, EC 1.13.11.9). Catalysed by 2,5-dihydroxypyridine 5,6-dioxygenase: Bcen2424_4039.
4. N-Formylmaleamic acid <=> Maleamate. N-Formylmaleamic acid + H2O <=> Maleamate + Formate (R09126, EC 3.5.1.106). Catalysed by N-formylmaleamate deformylase: Bcen2424_4040.
5. Maleamate <=> Maleic acid. Maleic acid + Ammonia <=> Maleamate + H2O (R03540, EC 3.5.1.107). Catalysed by maleamate amidohydrolase: Bcen2424_4038.
6. Maleic acid <=> Fumarate (R01087, EC 5.2.1.1). Catalysed by maleate isomerase: Bcen2424_4041, Bcen2424_6640.

Homoprotocatechuate degradation, homoprotocatechuate => 2-oxohept-3-enedioate (module M00533, complete in this genome):
1. 3,4-Dihydroxyphenylacetate <=> 2-Hydroxy-5-carboxymethylmuconate semialdehyde. 3,4-Dihydroxyphenylacetate + Oxygen <=> 2-Hydroxy-5-carboxymethylmuconate semialdehyde (R03303, EC 1.13.11.15). Catalysed by 3,4-dihydroxyphenylacetate 2,3-dioxygenase: Bcen2424_4234.
2. 2-Hydroxy-5-carboxymethylmuconate semialdehyde <=> 5-Carboxymethyl-2-hydroxymuconate. 2-Hydroxy-5-carboxymethylmuconate semialdehyde + NAD+ + H2O <=> 5-Carboxymethyl-2-hydroxymuconate + NADH + H+ (R04418, EC 1.2.1.60). Catalysed by 5-carboxymethyl-2-hydroxymuconic-semialdehyde dehydrogenase: Bcen2424_4233.
3. 5-Carboxymethyl-2-hydroxymuconate <=> 5-Carboxy-2-oxohept-3-enedioate (R04379, EC 5.3.3.10). Catalysed by 5-carboxymethyl-2-hydroxymuconate isomerase: Bcen2424_4235.
4. 5-Carboxy-2-oxohept-3-enedioate <=> 2-Hydroxyhepta-2,4-dienedioate. 5-Carboxy-2-oxohept-3-enedioate <=> 2-Hydroxyhepta-2,4-dienedioate + CO2 (R04380, EC 4.1.1.68). Catalysed by 5-oxopent-3-ene-1,2,5-tricarboxylate decarboxylase / 2-hydroxyhepta-2,4-diene-1,7-dioate isomerase: Bcen2424_4231, Bcen2424_4232.
5. 2-Hydroxyhepta-2,4-dienedioate <=> 2-Oxohept-3-enedioate. 2-Oxohept-3-enedioate <=> 2-Hydroxyhepta-2,4-dienedioate (R04134, EC 5.3.3.-). Catalysed by 5-oxopent-3-ene-1,2,5-tricarboxylate decarboxylase / 2-hydroxyhepta-2,4-diene-1,7-dioate isomerase: Bcen2424_4231, Bcen2424_4232.

Entner-Doudoroff pathway, glucose-6P => glyceraldehyde-3P + pyruvate (module M00008, complete in this genome):
1. beta-D-Glucose 6-phosphate <=> D-Glucono-1,5-lactone 6-phosphate. Reaction R02736 (Bcen2424_0967, Bcen2424_5407), as in step 1 of module M00004.
2. D-Glucono-1,5-lactone 6-phosphate <=> 6-Phospho-D-gluconate. Reaction R02035 (Bcen2424_0966, Bcen2424_2182, Bcen2424_2322, Bcen2424_6025), as in step 2 of module M00004.
3. 6-Phospho-D-gluconate <=> 2-Dehydro-3-deoxy-6-phospho-D-gluconate. 6-Phospho-D-gluconate <=> 2-Dehydro-3-deoxy-6-phospho-D-gluconate + H2O (R02036, EC 4.2.1.12). Catalysed by phosphogluconate dehydratase: Bcen2424_0660.
4. 2-Dehydro-3-deoxy-6-phospho-D-gluconate <=> D-Glyceraldehyde 3-phosphate + Pyruvate (R05605, EC 4.1.2.14). Catalysed by 2-dehydro-3-deoxyphosphogluconate aldolase / (4S)-4-hydroxy-2-oxoglutarate aldolase: Bcen2424_0661.

Assimilatory sulfate reduction, sulfate => H2S (module M00176, complete in this genome):
1. Sulfate <=> Adenylyl sulfate. ATP + Sulfate <=> Diphosphate + Adenylyl sulfate (R00529, EC 2.7.7.4). Catalysed by sulfate adenylyltransferase subunit 1: Bcen2424_2471; sulfate adenylyltransferase subunit 2: Bcen2424_2472.
2. Adenylyl sulfate <=> 3'-Phosphoadenylyl sulfate. ATP + Adenylyl sulfate <=> ADP + 3'-Phosphoadenylyl sulfate (R00509, EC 2.7.1.25). Catalysed by adenylylsulfate kinase: Bcen2424_0786.
3. 3'-Phosphoadenylyl sulfate <=> Sulfite. Thioredoxin + 3'-Phosphoadenylyl sulfate <=> Thioredoxin disulfide + Sulfite + Adenosine 3',5'-bisphosphate (R02021, EC 1.8.4.8). Catalysed by phosphoadenosine phosphosulfate reductase: Bcen2424_2473.
4. Sulfite <=> Hydrogen sulfide. Hydrogen sulfide + 3 NADP+ + 3 H2O <=> Sulfite + 3 NADPH + 3 H+ (R00858, EC 1.8.1.2). Catalysed by sulfite reductase (NADPH) flavoprotein alpha-component: Bcen2424_4504; sulfite reductase (NADPH) hemoprotein beta-component: Bcen2424_2475.

Catechol ortho-cleavage, catechol => 3-oxoadipate (module M00568, complete in this genome):
1. Catechol <=> cis,cis-Muconate. Catechol + Oxygen <=> cis,cis-Muconate (R00817, EC 1.13.11.1). Catalysed by catechol 1,2-dioxygenase: Bcen2424_3769, Bcen2424_6523.
2. cis,cis-Muconate <=> (S)-5-Oxo-2,5-dihydrofuran-2-acetate (R06989, EC 5.5.1.1). Catalysed by muconate cycloisomerase: Bcen2424_3770.
3. (S)-5-Oxo-2,5-dihydrofuran-2-acetate <=> 2-Oxo-2,3-dihydrofuran-5-acetate (R06990, EC 5.3.3.4). Catalysed by muconolactone D-isomerase: Bcen2424_3768.
4. 2-Oxo-2,3-dihydrofuran-5-acetate <=> 3-Oxoadipate. 2-Oxo-2,3-dihydrofuran-5-acetate + H2O <=> 3-Oxoadipate (R02991, EC 3.1.1.24). Catalysed by 3-oxoadipate enol-lactonase: Bcen2424_5749.

Ectoine degradation, ectoine => aspartate (module M00919, complete in this genome):
1. Ectoine <=> N(alpha)-Acetyl-L-2,4-diaminobutyrate. Ectoine + H2O <=> N(alpha)-Acetyl-L-2,4-diaminobutyrate (R09800, EC 3.5.4.44). Catalysed by ectoine hydrolase: Bcen2424_6167.
2. N(alpha)-Acetyl-L-2,4-diaminobutyrate <=> L-2,4-Diaminobutanoate. N(alpha)-Acetyl-L-2,4-diaminobutyrate + H2O <=> L-2,4-Diaminobutanoate + Acetate (R09801, EC 3.5.1.125). Catalysed by N2-acetyl-L-2,4-diaminobutanoate deacetylase: Bcen2424_6166.
3. L-2,4-Diaminobutanoate <=> L-Aspartate 4-semialdehyde. L-Glutamate + L-Aspartate 4-semialdehyde <=> 2-Oxoglutarate + L-2,4-Diaminobutanoate (R06977, EC 2.6.1.76). Catalysed by L-2,4-diaminobutyrate transaminase: Bcen2424_6163.
4. L-Aspartate 4-semialdehyde <=> L-Aspartate. L-Aspartate 4-semialdehyde + NAD+ + H2O <=> L-Aspartate + NADH + H+ (R09805, EC 1.2.1.-). Catalysed by aspartate-semialdehyde dehydrogenase: Bcen2424_6164.

Anthranilate degradation, anthranilate => catechol (module M00637, complete in this genome):
1. Anthranilate <=> Catechol. Anthranilate + Oxygen + NADH + H+ <=> Catechol + Ammonia + CO2 + NAD+ (R00823, EC 1.14.12.1). Catalysed by anthranilate 1,2-dioxygenase large subunit: Bcen2424_3775; anthranilate 1,2-dioxygenase small subunit: Bcen2424_3776; anthranilate 1,2-dioxygenase ferredoxin component: Bcen2424_3777; anthranilate 1,2-dioxygenase ferredoxin reductase component: Bcen2424_3778. Alternatively: Anthranilate + Oxygen + NADPH + H+ <=> Catechol + Ammonia + CO2 + NADP+ (R00825, EC 1.14.12.1). Catalysed by anthranilate 1,2-dioxygenase large subunit: Bcen2424_3775; anthranilate 1,2-dioxygenase small subunit: Bcen2424_3776; anthranilate 1,2-dioxygenase ferredoxin component: Bcen2424_3777; anthranilate 1,2-dioxygenase ferredoxin reductase component: Bcen2424_3778.

Phosphate acetyltransferase-acetate kinase pathway, acetyl-CoA => acetate (module M00579, complete in this genome):
1. Acetyl-CoA <=> Acetyl phosphate. Acetyl-CoA + Orthophosphate <=> CoA + Acetyl phosphate (R00230, EC 2.3.1.8). Catalysed by phosphate acetyltransferase: Bcen2424_4872.
2. Acetyl phosphate <=> Acetate. ATP + Acetate <=> ADP + Acetyl phosphate (R00315, EC 2.7.2.1). Catalysed by acetate kinase: Bcen2424_4871.

Reductive pentose phosphate cycle (Calvin cycle) (module M00165, partly present):
1. CO2 + D-Ribulose 1,5-bisphosphate <=> 3-Phospho-D-glycerate. Reaction R00024. No gene is listed for this step.
2. 3-Phospho-D-glycerate <=> 3-Phospho-D-glyceroyl phosphate. ATP + 3-Phospho-D-glycerate <=> ADP + 3-Phospho-D-glyceroyl phosphate (R01512, EC 2.7.2.3). Catalysed by phosphoglycerate kinase: Bcen2424_2628.
3. 3-Phospho-D-glyceroyl phosphate <=> D-Glyceraldehyde 3-phosphate. D-Glyceraldehyde 3-phosphate + Orthophosphate + NAD+ <=> 3-Phospho-D-glyceroyl phosphate + NADH + H+ (R01061, EC 1.2.1.12). Catalysed by glyceraldehyde 3-phosphate dehydrogenase (phosphorylating): Bcen2424_0639.
4. D-Glyceraldehyde 3-phosphate <=> Glycerone phosphate (R01015, EC 5.3.1.1). Catalysed by triosephosphate isomerase (TIM): Bcen2424_2251.
5. D-Glyceraldehyde 3-phosphate + Glycerone phosphate <=> D-Fructose 1,6-bisphosphate. D-Fructose 1,6-bisphosphate <=> Glycerone phosphate + D-Glyceraldehyde 3-phosphate (R01068, EC 4.1.2.13). Catalysed by fructose-bisphosphate aldolase, class II: Bcen2424_2626.
6. D-Fructose 1,6-bisphosphate <=> D-Fructose 6-phosphate. D-Fructose 1,6-bisphosphate + H2O <=> D-Fructose 6-phosphate + Orthophosphate (R00762, EC 3.1.3.11). Catalysed by fructose-1,6-bisphosphatase I: Bcen2424_1014.
7. D-Fructose 6-phosphate + D-Glyceraldehyde 3-phosphate <=> D-Erythrose 4-phosphate + D-Xylulose 5-phosphate. Reaction R01067 (Bcen2424_0638, Bcen2424_5573, Bcen2424_6620, Bcen2424_6658), as in step 8 of module M00004.
8. D-Erythrose 4-phosphate + Glycerone phosphate <=> Sedoheptulose 1,7-bisphosphate. Sedoheptulose 1,7-bisphosphate <=> Glycerone phosphate + D-Erythrose 4-phosphate (R01829, EC 4.1.2.13). Catalysed by fructose-bisphosphate aldolase, class II: Bcen2424_2626.
9. From the product of step 7: D-Erythrose 4-phosphate + D-Fructose 6-phosphate <=> Sedoheptulose 7-phosphate + D-Glyceraldehyde 3-phosphate. Reaction R08575 (Bcen2424_2335), as in step 7 of module M00004.
10. From the product of step 8: Sedoheptulose 1,7-bisphosphate <=> Sedoheptulose 7-phosphate. Reaction R01845. No gene is listed for this step.
11. Sedoheptulose 7-phosphate + D-Glyceraldehyde 3-phosphate <=> D-Ribose 5-phosphate + D-Xylulose 5-phosphate. Reaction R01641 (Bcen2424_0638, Bcen2424_5573, Bcen2424_6620, Bcen2424_6658), as in step 6 of module M00004.
12. D-Ribose 5-phosphate <=> D-Ribulose 5-phosphate. Reaction R01056 (Bcen2424_1549), as in step 5 of module M00004.
13. From the product of step 11: D-Xylulose 5-phosphate <=> D-Ribulose 5-phosphate. Reaction R01529 (Bcen2424_0536), as in step 4 of module M00004.
14. D-Ribulose 5-phosphate <=> D-Ribulose 1,5-bisphosphate. Reaction R01523. No gene is listed for this step.

Reductive citrate cycle (Arnon-Buchanan cycle) (module M00173, partly present):
1. Acetyl-CoA <=> Pyruvate. Reaction R01196 or R10866. No gene is listed for this step.
2. Pyruvate <=> Phosphoenolpyruvate. ATP + Pyruvate + H2O <=> AMP + Phosphoenolpyruvate + Orthophosphate (R00199, EC 2.7.9.2). Catalysed by pyruvate, water dikinase: Bcen2424_2002.
3. Phosphoenolpyruvate <=> Oxaloacetate. Orthophosphate + Oxaloacetate <=> H2O + Phosphoenolpyruvate + CO2 (R00345, EC 4.1.1.31). Catalysed by phosphoenolpyruvate carboxylase: Bcen2424_2426.
4. Oxaloacetate <=> (S)-Malate. Reaction R00342 (Bcen2424_3932), as in step 8 of module M00982.
5. (S)-Malate <=> Fumarate. Reaction R01082 (Bcen2424_2194, Bcen2424_1090), as in step 7 of module M00982.
6. Fumarate <=> Succinate. Reaction R02164 (Bcen2424_3936, Bcen2424_3937, Bcen2424_6506, Bcen2424_3934, Bcen2424_3935), as in step 6 of module M00982.
7. Succinate <=> Succinyl-CoA. ATP + Succinate + CoA <=> ADP + Orthophosphate + Succinyl-CoA (R00405, EC 6.2.1.5). Catalysed by succinyl-CoA synthetase alpha subunit: Bcen2424_2648; succinyl-CoA synthetase beta subunit: Bcen2424_2649.
8. Succinyl-CoA <=> 2-Oxoglutarate. Reaction R01197. No gene is listed for this step.
9. 2-Oxoglutarate <=> Isocitrate. Isocitrate + NADP+ <=> 2-Oxoglutarate + CO2 + NADPH + H+ (R00267, EC 1.1.1.42). Catalysed by isocitrate dehydrogenase: Bcen2424_2523, Bcen2424_2524.
10. Isocitrate <=> cis-Aconitate. Isocitrate <=> cis-Aconitate + H2O (R01900, EC 4.2.1.3). Catalysed by aconitate hydratase 2 / 2-methylisocitrate dehydratase: Bcen2424_4695; aconitate hydratase A / 2-methylisocitrate dehydratase: Bcen2424_3928.
11. cis-Aconitate <=> Citrate. Citrate <=> cis-Aconitate + H2O (R01325, EC 4.2.1.3). Catalysed by aconitate hydratase 2 / 2-methylisocitrate dehydratase: Bcen2424_4695; aconitate hydratase A / 2-methylisocitrate dehydratase: Bcen2424_3928.
12. Citrate <=> (3S)-Citryl-CoA. Reaction R01322. No gene is listed for this step.
13. (3S)-Citryl-CoA <=> Oxaloacetate + Acetyl-CoA. Reaction R00354. No gene is listed for this step.

Phenylacetate degradation, phenylaxetate => acetyl-CoA/succinyl-CoA (module M00878, partly present):
1. Phenylacetic acid <=> Phenylacetyl-CoA. ATP + Phenylacetic acid + CoA <=> AMP + Diphosphate + Phenylacetyl-CoA (R02539, EC 6.2.1.30). Catalysed by phenylacetate-CoA ligase: Bcen2424_0539, Bcen2424_4529.
2. Phenylacetyl-CoA <=> 2-(1,2-Epoxy-1,2-dihydrophenyl)acetyl-CoA. Phenylacetyl-CoA + Oxygen + NADPH + H+ <=> 2-(1,2-Epoxy-1,2-dihydrophenyl)acetyl-CoA + H2O + NADP+ (R09838, EC 1.14.13.149). Catalysed by ring-1,2-phenylacetyl-CoA epoxidase subunit PaaA: Bcen2424_0330; ring-1,2-phenylacetyl-CoA epoxidase subunit PaaB: Bcen2424_0329; ring-1,2-phenylacetyl-CoA epoxidase subunit PaaC: Bcen2424_0328; ring-1,2-phenylacetyl-CoA epoxidase subunit PaaD: Bcen2424_0327; ring-1,2-phenylacetyl-CoA epoxidase subunit PaaE: Bcen2424_0326.
3. 2-(1,2-Epoxy-1,2-dihydrophenyl)acetyl-CoA <=> 2-Oxepin-2(3H)-ylideneacetyl-CoA (R09837, EC 5.3.3.18). Catalysed by 2-(1,2-epoxy-1,2-dihydrophenyl)acetyl-CoA isomerase: Bcen2424_0541.
4. 2-Oxepin-2(3H)-ylideneacetyl-CoA <=> 3-Oxo-5,6-dehydrosuberyl-CoA semialdehyde. Reaction R09836. No gene is listed for this step.
5. 3-Oxo-5,6-dehydrosuberyl-CoA semialdehyde <=> 3-Oxo-5,6-dehydrosuberyl-CoA. Reaction R09820. No gene is listed for this step.
6. 3-Oxo-5,6-dehydrosuberyl-CoA <=> 5-Carboxy-2-pentenoyl-CoA. 3-Oxo-5,6-dehydrosuberyl-CoA + CoA <=> 5-Carboxy-2-pentenoyl-CoA + Acetyl-CoA (R09839, EC 2.3.1.223). Catalysed by 2-(1,2-epoxy-1,2-dihydrophenyl)acetyl-CoA isomerase: Bcen2424_0541.
7. 5-Carboxy-2-pentenoyl-CoA <=> (3S)-3-Hydroxyadipyl-CoA. 5-Carboxy-2-pentenoyl-CoA + H2O <=> (3S)-3-Hydroxyadipyl-CoA (R06942, EC 4.2.1.17). Catalysed by enoyl-CoA hydratase: Bcen2424_0176, Bcen2424_0544.
8. (3S)-3-Hydroxyadipyl-CoA <=> 3-Oxoadipyl-CoA. (3S)-3-Hydroxyadipyl-CoA + NAD+ <=> 3-Oxoadipyl-CoA + NADH + H+ (R06941, EC 1.1.1.157). Catalysed by 3-hydroxybutyryl-CoA dehydrogenase: Bcen2424_3627, Bcen2424_4530, Bcen2424_6277.
9. 3-Oxoadipyl-CoA <=> Succinyl-CoA. Succinyl-CoA + Acetyl-CoA <=> CoA + 3-Oxoadipyl-CoA (R00829, EC 2.3.1.16, 2.3.1.174). Catalysed by acetyl-CoA acyltransferase: Bcen2424_2719; 3-oxoadipyl-CoA thiolase: Bcen2424_0542, Bcen2424_5368.

Formaldehyde assimilation, serine pathway (module M00346, partly present):
1. Glycine <=> L-Serine. 5,10-Methylenetetrahydrofolate + Glycine + H2O <=> Tetrahydrofolate + L-Serine (R00945, EC 2.1.2.1). Catalysed by glycine hydroxymethyltransferase: Bcen2424_0806, Bcen2424_5085.
2. L-Serine <=> Hydroxypyruvate. Reaction R00588. No gene is listed for this step.
3. Hydroxypyruvate <=> D-Glycerate. D-Glycerate + NAD+ <=> Hydroxypyruvate + NADH + H+ (R01388, EC 1.1.1.29, 1.1.1.81). Catalysed by glycerate dehydrogenase: Bcen2424_1690; glyoxylate/hydroxypyruvate/2-ketogluconate reductase: Bcen2424_1103, Bcen2424_1731; glyoxylate/hydroxypyruvate reductase: Bcen2424_2958, Bcen2424_6684.
4. D-Glycerate <=> 2-Phospho-D-glycerate. D-Glycerate + ATP <=> 2-Phospho-D-glycerate + ADP (R08572, EC 2.7.1.165). Catalysed by glycerate 2-kinase: Bcen2424_1925.
5. 2-Phospho-D-glycerate <=> Phosphoenolpyruvate. 2-Phospho-D-glycerate <=> Phosphoenolpyruvate + H2O (R00658, EC 4.2.1.11). Catalysed by enolase 1/2/3: Bcen2424_2107.
6. Phosphoenolpyruvate <=> Oxaloacetate. Reaction R00345 (Bcen2424_2426), as in step 3 of module M00173.
7. Oxaloacetate <=> (S)-Malate. Reaction R00342 (Bcen2424_3932), as in step 8 of module M00982.
8. (S)-Malate <=> L-Malyl-CoA. Reaction R01256. No gene is listed for this step.
9. L-Malyl-CoA <=> Glyoxylate. Reaction R00473. No gene is listed for this step.
10. Glyoxylate <=> Glycine. Reaction R00588. No gene is listed for this step.

Xylene degradation, xylene => methylbenzoate (module M00537, partly present):
1. p-Xylene <=> 4-Methylbenzyl alcohol. Reaction R05288. No gene is listed for this step.
2. 4-Methylbenzyl alcohol <=> p-Tolualdehyde. 4-Methylbenzyl alcohol + NAD+ <=> p-Tolualdehyde + NADH + H+ (R05282, EC 1.1.1.90). Catalysed by aryl-alcohol dehydrogenase: Bcen2424_6517.
3. p-Tolualdehyde <=> Toluate. p-Tolualdehyde + NADP+ + H2O <=> Toluate + NADPH + H+ (R05289, EC 1.2.1.28). Catalysed by benzaldehyde dehydrogenase (NAD): Bcen2424_2582, Bcen2424_6518.
4. New starting compound: o-Xylene <=> 2-Methylbenzyl alcohol. Reaction R05442. No gene is listed for this step.
5. 2-Methylbenzyl alcohol <=> 2-Methylbenzaldehyde. 2-Methylbenzyl alcohol + NAD+ <=> 2-Methylbenzaldehyde + NADH + H+ (R05348, EC 1.1.1.90). Catalysed by aryl-alcohol dehydrogenase: Bcen2424_6517.
6. 2-Methylbenzaldehyde <=> o-Toluate. 2-Methylbenzaldehyde + NADP+ + H2O <=> o-Toluate + NADPH + H+ (R05663, EC 1.2.1.28). Catalysed by benzaldehyde dehydrogenase (NAD): Bcen2424_2582, Bcen2424_6518.
7. New starting compound: m-Xylene <=> 3-Methylbenzyl alcohol. Reaction R05443. No gene is listed for this step.
8. 3-Methylbenzyl alcohol <=> 3-Methylbenzaldehyde. 3-Methylbenzyl alcohol + NAD+ <=> 3-Methylbenzaldehyde + NADH + H+ (R05347, EC 1.1.1.90). Catalysed by aryl-alcohol dehydrogenase: Bcen2424_6517.
9. 3-Methylbenzaldehyde <=> m-Methylbenzoate. 3-Methylbenzaldehyde + NADP+ + H2O <=> m-Methylbenzoate + NADPH + H+ (R05664, EC 1.2.1.28). Catalysed by benzaldehyde dehydrogenase (NAD): Bcen2424_2582, Bcen2424_6518.

Galacturonate degradation, bacteria, galacturonate => pyruvate + glyceraldehyde-3P (module M00631, partly present):
1. D-Galacturonate <=> D-Tagaturonate. Reaction R01983. No gene is listed for this step.
2. D-Tagaturonate <=> D-Altronate. D-Altronate + NAD+ <=> D-Tagaturonate + NADH + H+ (R02555, EC 1.1.1.58). Catalysed by tagaturonate reductase: Bcen2424_6703.
3. D-Altronate <=> 2-Dehydro-3-deoxy-D-gluconate. Reaction R01540. No gene is listed for this step.
4. 2-Dehydro-3-deoxy-D-gluconate <=> 2-Dehydro-3-deoxy-6-phospho-D-gluconate. ATP + 2-Dehydro-3-deoxy-D-gluconate <=> ADP + 2-Dehydro-3-deoxy-6-phospho-D-gluconate (R01541, EC 2.7.1.45). Catalysed by 2-dehydro-3-deoxygluconokinase: Bcen2424_1733, Bcen2424_1781.
5. 2-Dehydro-3-deoxy-6-phospho-D-gluconate <=> Pyruvate + D-Glyceraldehyde 3-phosphate. Reaction R05605 (Bcen2424_0661), as in step 4 of module M00008.

Toluene degradation, toluene => benzoate (module M00538, partly present):
1. Toluene <=> Benzyl alcohol. Reaction R02550. No gene is listed for this step.
2. Benzyl alcohol <=> Benzaldehyde. Benzyl alcohol + NAD+ <=> Benzaldehyde + NADH + H+ (R01763, EC 1.1.1.90). Catalysed by aryl-alcohol dehydrogenase: Bcen2424_6517.
3. Benzaldehyde <=> Benzoate. Benzaldehyde + NAD+ + H2O <=> Benzoate + NADH + H+ (R01419, EC 1.2.1.28). Catalysed by benzaldehyde dehydrogenase (NAD): Bcen2424_2582, Bcen2424_6518.

Dimethylsulfoniopropionate (DMSP) degradation, demethylation pathway, DMSP => methanethiol (module M00990, partly present):
1. S,S-Dimethyl-beta-propiothetin <=> 3-(Methylthio)propanoate. Reaction R10333. No gene is listed for this step.
2. 3-(Methylthio)propanoate <=> 3-(Methylthio)propanoyl-CoA. ATP + 3-(Methylthio)propanoate + CoA <=> AMP + Diphosphate + 3-(Methylthio)propanoyl-CoA (R10820, EC 6.2.1.44). Catalysed by 3-(methylthio)propionyl---CoA ligase: Bcen2424_1907, Bcen2424_3250, Bcen2424_4295.
3. 3-(Methylthio)propanoyl-CoA <=> 3-(Methylthio)acryloyl-CoA. 3-(Methylthio)propanoyl-CoA + Acceptor <=> 3-(Methylthio)acryloyl-CoA + Reduced acceptor (R11130, EC 1.3.99.41). Catalysed by 3-(methylsulfanyl)propanoyl-CoA dehydrogenase: Bcen2424_2721, Bcen2424_6274.
4. 3-(Methylthio)acryloyl-CoA <=> Methanethiol + Acetaldehyde. Reaction R10936. No gene is listed for this step.

Further reactions:
- Acetyl-CoA <=> Malonyl-CoA. ATP + Acetyl-CoA + HCO3- <=> ADP + Orthophosphate + Malonyl-CoA (R00742, EC 6.4.1.2). Catalysed by acetyl-CoA carboxylase, biotin carboxylase subunit: Bcen2424_0604; acetyl-CoA carboxylase carboxyl transferase subunit alpha: Bcen2424_2076; acetyl-CoA carboxylase carboxyl transferase subunit beta: Bcen2424_3961; acetyl-CoA carboxylase biotin carboxyl carrier protein: Bcen2424_0605.
- 3-Hydroxypropionyl-CoA <=> Propenoyl-CoA. 3-Hydroxypropionyl-CoA <=> Propenoyl-CoA + H2O (R03045, EC 4.2.1.17). Catalysed by enoyl-CoA hydratase: Bcen2424_0176, Bcen2424_0544.
- Propenoyl-CoA <=> Propanoyl-CoA. Propanoyl-CoA + NADP+ <=> Propenoyl-CoA + NADPH + H+ (R00919, EC 1.3.1.-). Catalysed by acrylyl-CoA reductase (NADPH): Bcen2424_5401.
- 3-Methylfumaryl-CoA <=> (3S)-Citramalyl-CoA. 3-Methylfumaryl-CoA + H2O <=> (3S)-Citramalyl-CoA (R09282, EC 4.2.1.153). Catalysed by 3-methylfumaryl-CoA hydratase: Bcen2424_6175.
- Crotonoyl-CoA <=> (S)-3-Hydroxybutanoyl-CoA. (S)-3-Hydroxybutanoyl-CoA <=> Crotonoyl-CoA + H2O (R03026, EC 4.2.1.17). Catalysed by enoyl-CoA hydratase: Bcen2424_0176, Bcen2424_0544.
- (S)-3-Hydroxybutanoyl-CoA <=> Acetoacetyl-CoA. (S)-3-Hydroxybutanoyl-CoA + NAD+ <=> Acetoacetyl-CoA + NADH + H+ (R01975, EC 1.1.1.35). Catalysed by 3-hydroxyacyl-CoA dehydrogenase: Bcen2424_1906, Bcen2424_2720.
- Acetoacetyl-CoA <=> Acetyl-CoA. 2 Acetyl-CoA <=> CoA + Acetoacetyl-CoA (R00238, EC 2.3.1.16, 2.3.1.9). Catalysed by acetyl-CoA C-acetyltransferase: Bcen2424_1790, Bcen2424_1904, Bcen2424_2772, Bcen2424_6232, Bcen2424_6276; acetyl-CoA acyltransferase: Bcen2424_2719.
- Catechol <=> 2-Hydroxymuconate semialdehyde. Catechol + Oxygen <=> 2-Hydroxymuconate semialdehyde (R00816, EC 1.13.11.2). Catalysed by catechol 2,3-dioxygenase: Bcen2424_6725.
- 2-Hydroxymuconate <=> gamma-Oxalocrotonate (R03966, EC 5.3.2.6). Catalysed by 4-oxalocrotonate tautomerase: Bcen2424_3262, Bcen2424_3617, Bcen2424_3855, Bcen2424_4681.
- 4-Methylcatechol <=> 2-Hydroxy-5-methyl-cis,cis-muconic semialdehyde. 4-Methylcatechol + Oxygen <=> 2-Hydroxy-5-methyl-cis,cis-muconic semialdehyde (R05295, EC 1.13.11.2). Catalysed by catechol 2,3-dioxygenase: Bcen2424_6725.
- 2-Hydroxy-5-methyl-cis,cis-muconate <=> 2-Oxo-5-methyl-cis-muconate (R05389, EC 5.3.2.6). Catalysed by 4-oxalocrotonate tautomerase: Bcen2424_3262, Bcen2424_3617, Bcen2424_3855, Bcen2424_4681.
- Acetoacetyl-CoA <=> (R)-3-Hydroxybutanoyl-CoA. (R)-3-Hydroxybutanoyl-CoA + NADP+ <=> Acetoacetyl-CoA + NADPH + H+ (R01977, EC 1.1.1.36). Catalysed by acetoacetyl-CoA reductase: Bcen2424_1789, Bcen2424_2771.
- Oxaloacetate + Acetyl-CoA <=> Citrate. Citrate + CoA <=> Acetyl-CoA + H2O + Oxaloacetate (R00351, EC 2.3.3.1, 2.3.3.5). Catalysed by citrate synthase: Bcen2424_2534, Bcen2424_3209, Bcen2424_3939; 2-methylcitrate synthase: Bcen2424_5516.
- Isocitrate <=> Oxalosuccinate. Isocitrate + NADP+ <=> Oxalosuccinate + NADPH + H+ (R01899, EC 1.1.1.42). Catalysed by isocitrate dehydrogenase: Bcen2424_2523, Bcen2424_2524.
- Oxalosuccinate <=> 2-Oxoglutarate. Oxalosuccinate <=> 2-Oxoglutarate + CO2 (R00268, EC 1.1.1.42). Catalysed by isocitrate dehydrogenase: Bcen2424_2523, Bcen2424_2524.
- 2-Oxoglutarate <=> L-Glutamate. L-Glutamate + NADP+ + H2O <=> 2-Oxoglutarate + Ammonia + NADPH + H+ (R00248, EC 1.4.1.13, 1.4.1.3). Catalysed by glutamate dehydrogenase (NAD(P)+): Bcen2424_0668; glutamate synthase (NADPH) large chain: Bcen2424_0402; glutamate synthase (NADPH) small chain: Bcen2424_0403.
- 5-Oxopentanoate <=> Glutarate. 5-Oxopentanoate + NAD+ + H2O <=> Glutarate + NADH + H+ (R02401, EC 1.2.1.20). Catalysed by succinate-semialdehyde dehydrogenase / glutarate-semialdehyde dehydrogenase: Bcen2424_4409, Bcen2424_5362, Bcen2424_6687, Bcen2424_6720.
- Glutarate <=> Glutaryl-CoA. Glutarate + Succinyl-CoA <=> Glutaryl-CoA + Succinate (R13035, EC 2.8.3.-). Catalysed by glutaryl-CoA transferase: Bcen2424_1408.
